Model Exported from COBRA Toolbox (emilpaulitz/PCM): MetaCyc:pyrimidine deoxyribonucleotides de novo biosynthesis II
Organism: an organism or community that the file does not name
4 reactions and 3 genes.

reaction | equation | compartment | EC | gene rule | PMID
R02093: ATP:dTDP phosphotransferase | Adenosine 5-triphosphate + H+, proton + dTDP ⇌ Adenosine 5-diphosphate + dTTP | chloroplast | 2.7.4.6 | LOC102594235 or LOC102604726 or lcl_NW_006238976.1_prot_NP_001274858.1_7223 | -
R02100: dUTP nucleotidohydrolase | H2O, water + H+, proton + dUTP → Diphosphate, Pyrophosphate + dUMP | chloroplast | 3.6.1.23 | unknown gene | -
R11635: UTP:formate 2'-oxidoreductase | Formate + Uridine triphosphate + H+, proton → H2O, water + CO2, carbon dioxide + dUTP | chloroplast | 1.1.98.6 | - | -
R02325: dCTP aminohydrolase | H2O, water + dCTP → Ammonia + 3 H+, proton + dUTP | chloroplast | 3.5.4.13 | - | -